One subsystem of AGORA2 Bacillus cereus BAG6X1 2, a genome-scale metabolic model of Bacillus cereus BAG6X1 2, version 2.01: 8 reactions and 13 genes.

reaction | equation | compartment | EC | gene rule | PMID
Alanyl Aminopeptidase (Cys-Gly) | L-cysteinylglycine + Water => L-cysteine + Glycine | cytosol | 3.4.11.1, 3.4.11.2, 3.4.11.23, 3.4.13.-, 3.4.13.18 | (IEQ_RS06915 or IEQ_RS22285 or WP_002117777.1 or IEQ_RS00275) or IEQ_RS24455 or (IEQ_RS17980 or IEQ_RS16380) or IEQ_RS10735 | -
Gamma-Glutamylcysteine Synthetase | ATP + L-cysteine + L-glutamate => ADP + gamma-L-Glutamyl-L-cysteine + proton + hydrogenphosphate | cytosol | 6.3.2.2 | - | -
Glutathione Synthetase | ATP + gamma-L-Glutamyl-L-cysteine + Glycine => ADP + Reduced glutathione + proton + hydrogenphosphate | cytosol | 6.3.2.3 | - | -
Glutathione: 15-HPETE oxidoreductase | 15(S)-HPETE(1-) + 2 Reduced glutathione <=> Oxidized glutathione + Water + (15S)-15-Hydroxy-5,8,11-cis-13-trans-eicosatetraenoate | cytosol | - | WP_002118779.1 | -
Glutathione Peroxidase | 2 Reduced glutathione + Hydrogen peroxide => Oxidized glutathione + 2 Water | cytosol | 1.11.1.9 | WP_002118779.1 or WP_002118779.1 | -
5-Oxoproline Amidohydrolase (ATP-Hydrolysing) (Ir) | 5-oxoprolinate + ATP + 2 Water => ADP + L-glutamate + proton + hydrogenphosphate | cytosol | 3.5.2.9 | IEQ_RS22245 or WP_002123716.1 | -
Gamma-glutamyltransferase | L-cysteinylglycine + L-glutamate => Reduced glutathione + Water | cytosol | 2.3.2.2 | - | -
trypanothione:hydroperoxide oxidoreductase | N1,N8-Bis(glutathionyl)spermidine + Hydroperoxide <=> Water + ROH + Trypanothione disulfide | cytosol | - | WP_002115711.1 or WP_002115971.1 | -

Genes: IEQ_RS06915, IEQ_RS22285, WP_002117777.1, IEQ_RS00275, IEQ_RS24455, IEQ_RS17980, IEQ_RS16380, IEQ_RS10735, WP_002118779.1, IEQ_RS22245, WP_002123716.1, WP_002115711.1, WP_002115971.1

Subsystem: Glutathione metabolism